HOP_92_Zielinski_2017_core (PhysiCelldFBA/dfba_sbml_models): Sphingolipid metabolism
Organism: Homo sapiens
5 reactions and 5 genes.
The model file names no subsystems; reactions are grouped by the subsystem or pathway that their identifiers have in BiGG, VMH, KEGG or MetaCyc, so a group may be only a fragment of its pathway.

1. serine C-palmitoyltransferase (SERPT), EC 2.3.1.50
   H+ + Palmitoyl-CoA (n-C16:0CoA) + L-Serine => 3-Dehydrosphinganine + CO2 + CoA  (cytosol)
   Genes: SPTLC1 and SPTLC2

2. 3-Dehydrosphinganine reductase (3DSPHR), EC 1.1.1.102
   3-Dehydrosphinganine + H+ + NADH => NAD+ + Sphinganine  (cytosol)
   Genes: KDSR

3. dihydrosphingosine N-acyltransferase (DSAT)
   R total Coenzyme A + Sphinganine => CoA + dihydroceramide (homo sapiens) + H+  (cytosol)

4. dihydroceramide desaturase (DHCRD1)
   dihydroceramide (homo sapiens) + NAD+ => ceramide (homo sapiens) + H+ + NADH  (cytosol)
   Genes: DEGS1 or DEGS1

5. Sphingomyelin synthase (homo sapiens) (SMS)
   ceramide (homo sapiens) + Phosphatidylcholine (homo sapiens) => diacylglycerol (homo sapiens) + sphingomyelin (homo sapiens)  (cytosol)
   Genes: SGMS1

Genes: KDSR, DEGS1, SPTLC1, SPTLC2, SGMS1